KBase model GCF_001688625.1: Cofactor and Prosthetic Group Biosynthesis
Organism: Flavonifractor plautii
5 reactions and 9 genes.
The model file names no subsystems; reactions are grouped by the subsystem or pathway that their identifiers have in BiGG, VMH, KEGG or MetaCyc, so a group may be only a fragment of its pathway.

- NADH + H+ + 2-C-methyl-D-erythritol2-4-cyclodiphosphate → H2O + NAD + 1-Hydroxy-2-methyl-2-butenyl 4-diphosphate in the cytosol. 2C-methyl-D-erythritol 2,4 cyclodiphosphate dehydratase, encoded by A4U99_RS08850.
- S-Adenosyl-L-methionine + 2-Demethylmenaquinone 8 → S-Adenosyl-homocysteine + H+ + Menaquinone 8 in the cytosol. S-adenosylmethione:2-demethylmenaquinone methyltransferase, encoded by A4U99_RS11405.
- S-Adenosyl-L-methionine + 2 H+ + Cobalt-precorrin 2 ⇌ S-Adenosyl-homocysteine + Cobalt-precorrin 3 in the cytosol. Cobalt-precorrin-2 C(20)-methyltransferase (EC 2.1.1.151), encoded by A4U99_RS04155.
- ATP + L-Tyrosine + L-Cysteine + 1-deoxy-D-xylulose5-phosphate → H2O + CO2 + PPi + AMP + L-Alanine + 2 H+ + 4-Methyl-5--2-phosphoethyl-thiazole + 4-Hydroxy-benzylalcohol in the cytosol. thiazole phosphate synthesis, encoded by A4U99_RS14870 and A4U99_RS10365 and A4U99_RS16595 and A4U99_RS09115 and A4U99_RS05485 and A4U99_RS04235.
- H2O + NAD + AIR → NADH + 2 Formate + 4 H+ + 4-Amino-5-phosphomethyl-2-methylpyrimidine in the cytosol. 4-amino-2-methyl-5-phosphomethylpyrimidine synthetase, no gene assigned.